Glycolysis/gluconeogenesis in Escherichia coli KTE182
Subsystem of AGORA2 Escherichia coli KTE182, a genome-scale metabolic model of Escherichia coli KTE182, version 2.01. It holds 38 reactions and 73 genes.

- H2O + Salicin 6-phosphate => 2-(Hydroxymethyl)phenol + D-Glucose 6-phosphate in the cytosol. 6-phospho-beta-glucosidase (EC 3.2.1.86), encoded by WP_001539434.1 or WP_001339296.1 or WP_001538766.1 or A13A_RS12555 or A13A_RS00250 or A13A_RS05035 or WP_000078752.1.
- D-Glucose 6-phosphate <=> beta-D-glucose 6-phosphate in the cytosol. alpha-D-Glucose 6-phosphate ketol-isomerase (EC 5.3.1.9), encoded by WP_000789981.1 or A13A_RS23900.
- beta-D-glucose 6-phosphate <=> D-Fructose 6-phosphate in the cytosol. beta-D-Glucose 6-phosphate ketol-isomerase (EC 5.3.1.9), encoded by WP_000789981.1 or A13A_RS23900.
- ATP + D-Fructose 6-phosphate => ADP + D-Fructose 1,6-bisphosphate + H+ in the cytosol. Phosphofructokinase (EC 2.7.1.11), encoded by 1181728.3.1734_23.peg or 1181728.3.4488_22.peg.
- D-Fructose 1,6-bisphosphate <=> Dihydroxyacetone phosphate + Glyceraldehyde 3-phosphate in the cytosol. Fructose-Bisphosphate Aldolase (EC 4.1.2.13), encoded by 1181728.3.2249_4.peg or 1181728.3.3174_5.peg.
- Dihydroxyacetone phosphate <=> Glyceraldehyde 3-phosphate in the cytosol. Triose-Phosphate Isomerase (EC 5.3.1.1), encoded by 1181728.3.4491_45.peg.
- Glyceraldehyde 3-phosphate + NAD+ + phosphate <=> 3-Phospho-D-glyceroyl phosphate + H+ + NADH in the cytosol. Glyceraldehyde-3-Phosphate Dehydrogenase (EC 1.2.1.12, 1.2.1.59), encoded by 1181728.3.1462_11.peg.
- 3-Phospho-D-glyceroyl phosphate + H2O => 3-Phospho-D-glycerate + H+ + phosphate in the cytosol. Acylphosphatase (EC 3.6.1.7), encoded by A13A_RS15490.
- 3-Phospho-D-glycerate + ATP <=> 3-Phospho-D-glyceroyl phosphate + ADP in the cytosol. Phosphoglycerate Kinase (EC 2.7.2.3), encoded by 1181728.3.3175_30.peg.
- 3-Phospho-D-glyceroyl phosphate <=> 2,3-bisphosphonato-D-glycerate(5-) + H+ in the cytosol. Diphosphoglyceromutase (EC 5.4.2.4), encoded by A13A_RS09650 or A13A_RS09570.
- D-Glycerate 2-phosphate <=> 3-Phospho-D-glycerate in the cytosol. Phosphoglycerate Mutase (EC 5.4.2.1, 5.4.2.11, 5.4.2.12), encoded by 1181728.3.5248_33.peg or 1181728.3.711_33.peg.
- D-Fructose 1,6-bisphosphate + H2O => D-Fructose 6-phosphate + phosphate in the cytosol. Fructose-Bisphosphatase (EC 3.1.3.11), encoded by 1181728.3.3184_10.peg or 1181728.3.4497_10.peg or 1181728.3.5038_8.peg.
- D-Glucose 6-phosphate <=> D-Fructose 6-phosphate in the cytosol. Glucose-6-Phosphate Isomerase (EC 5.3.1.9), encoded by 1181728.3.4635_27.peg.
- beta D-Glucose 1-phosphate <=> beta-D-glucose 6-phosphate in the cytosol. phosphoglucomutase (EC 5.4.2.2), encoded by (A13A_RS13275 or WP_000775772.1) or (A13A_RS13275 or WP_000775772.1).
- D-Glucose 1-phosphate <=> D-Glucose 6-phosphate in the cytosol. Phosphoglucomutase (EC 5.4.2.2, 5.4.2.5, 5.4.2.8), encoded by (A13A_RS16735 or WP_001295873.1) or (A13A_RS13275 or WP_000775772.1).
- H2O + Salicin 6-phosphate => 2-(Hydroxymethyl)phenol + beta-D-glucose 6-phosphate in the cytosol. Salicin 6 phosphate glucohydrolase (EC 3.2.1.86), encoded by A13A_RS06015 or (WP_001538766.1 or WP_001339296.1 or WP_001539434.1 or WP_000078752.1 or A13A_RS05035 or A13A_RS00250 or A13A_RS12555) or (WP_001538766.1 or WP_001339296.1 or WP_001539434.1 or WP_000078752.1 or A13A_RS05035 or A13A_RS00250 or A13A_RS12555).
- Arbutin 6-phosphate + H2O => D-Glucose 6-phosphate + Hydroquinone in the cytosol. Arbutin 6-phosphate glucohydrolase (EC 3.2.1.86), encoded by WP_001339296.1 or WP_001538766.1 or WP_001539434.1 or WP_000078752.1 or A13A_RS05035 or A13A_RS00250 or A13A_RS12555.
- Arbutin 6-phosphate + H2O => beta-D-glucose 6-phosphate + Hydroquinone in the cytosol. Arbutin 6-phosphate glucohydrolase (EC 3.2.1.86), encoded by A13A_RS06015 or (A13A_RS12555 or A13A_RS00250 or A13A_RS05035 or WP_000078752.1 or WP_001539434.1 or WP_001538766.1 or WP_001339296.1) or (A13A_RS05035 or A13A_RS00250 or A13A_RS12555 or WP_000078752.1 or WP_001539434.1 or WP_001339296.1 or WP_001538766.1).
- alpha-D-Hexose 1-phosphate <=> alpha-D-Hexose 6-phosphate in the cytosol. alpha-D-Hexose 1-phosphate 1,6-phosphomutase, encoded by A13A_RS13275 or WP_000775772.1.
- Ethanol + NAD+ <=> Acetaldehyde + H+ + NADH in the cytosol. alcohol dehydrogenase (ethanol) (EC 1.1.1.1, 1.1.1.71), encoded by (WP_001350789.1 or A13A_RS18290 or A13A_RS00915 or A13A_RS16795 or A13A_RS12740 or WP_001538461.1 or WP_000135343.1 or A13A_RS21895 or A13A_RS14110 or WP_001058819.1) or (WP_001350789.1 or A13A_RS18290 or A13A_RS00915 or A13A_RS16795 or A13A_RS12740 or WP_001538461.1 or WP_000135343.1 or A13A_RS21895 or A13A_RS14110 or WP_001058819.1).
- Acetaldehyde + H2O + NAD+ => Acetate + 2 H+ + NADH in the cytosol. Aldehyde Dehydrogenase (Acetaldehyde, NAD) (EC 1.2.1.3, 1.2.1.5), encoded by WP_001540054.1 or WP_000997839.1 or WP_001075694.1 or WP_000153502.1 or WP_000115979.1.
- Acetate + ATP + CoA => Acetyl-CoA + AMP + Diphosphate in the cytosol. Acetyl Coenzyme A Synthetase (EC 6.2.1.1), encoded by A13A_RS23640 or WP_000078222.1.
- S-Acetyldihydrolipoamide + CoA <=> Acetyl-CoA + dihydrolipoamide in the cytosol. pyruvate dehydrogenase (dihydrolipoamide) reversible (EC 2.3.1.12), encoded by A13A_RS20565.
- dihydrolipoamide + NAD+ => H+ + lipoamide + NADH in the cytosol. pyruvate dehydrogenase (dihydrolipoamide dehydrogenase) (EC 1.8.1.4), encoded by A13A_RS20560 or A13A_RS23755 or A13A_RS20560 or A13A_RS18405.
- D-Glyceraldehyde + H2O + NAD+ => D-glycerate + 2 H+ + NADH in the cytosol. aldehyde dehydrogenase D glyceraldehyde NAD, encoded by WP_000153502.1 or WP_000115979.1 or WP_001540054.1 or WP_001075694.1 or WP_000997839.1.
- 6-Phospho-beta-D-glucosyl-(1,4)-D-glucose + H2O => D-Glucose 6-phosphate + D-glucose in the cytosol. 6-phospho-beta-glucosidase (EC 3.2.1.86), encoded by (WP_000078752.1 or A13A_RS05035 or A13A_RS00250 or A13A_RS12555 or WP_001339296.1 or WP_001538766.1 or WP_001539434.1) or (WP_001339296.1 or WP_001538766.1 or WP_001539434.1 or WP_000078752.1 or A13A_RS00250 or A13A_RS12555 or A13A_RS05035).
- beta D-glucose <=> D-glucose in the cytosol. aldose 1-epimerase (glucose), reversible (EC 5.1.3.3), encoded by (A13A_RS16495 or WP_001167545.1) or A13A_RS16480.
- ATP + D-glucose => ADP + D-Glucose 6-phosphate + H+ in the cytosol. Hexokinase (D-Glucose:ATP) (EC 2.7.1.1, 2.7.1.2), encoded by A13A_RS07450 or WP_000170355.1.
- D-Glycerate 2-phosphate <=> H2O + Phosphoenolpyruvate in the cytosol. Enolase (EC 4.2.1.11), encoded by 1181728.3.3012_3.peg.
- ADP + H+ + Phosphoenolpyruvate => ATP + Pyruvate in the cytosol. Pyruvate Kinase (EC 2.7.1.40), encoded by 1181728.3.1684_36.peg or 1181728.3.1872_36.peg.
- L-lactate + NAD+ <=> H+ + NADH + Pyruvate in the cytosol. L-Lactate Dehydrogenase (EC 1.1.1.27), encoded by A13A_RS00810 or A13A_RS00810.
- ATP + H2O + Pyruvate => AMP + 2 H+ + Phosphoenolpyruvate + phosphate in the cytosol. phosphoenolpyruvate synthase (EC 2.7.9.2), encoded by WP_001538807.1 or A13A_RS11865.
- ATP + D-Fructose 1-phosphate => ADP + D-Fructose 1,6-bisphosphate + H+ in the cytosol. fructose-1-phosphate kinase (EC 2.7.1.56), encoded by ((WP_000091263.1 or A13A_RS09015) and unknown gene) or (WP_000053415.1 or A13A_RS16490).
- D-Glucose 1-phosphate + H2O => D-glucose + phosphate in the cytosol. Glucose-1-phosphatase, irreversible, encoded by A13A_RS15365.
- ATP + D-Glucose 1-phosphate + H+ => ADP alpha-D-glucoside(2-) + Diphosphate in the cytosol. glucose-1-phosphate adenylyltransferase (EC 2.7.7.27), encoded by unknown gene and (A13A_RS01710 or WP_000253975.1).
- ATP + beta D-glucose => ADP + beta-D-glucose 6-phosphate + H+ in the cytosol. ATPD-glucose 6-phosphotransferase (EC 2.7.1.1), encoded by WP_000170355.1 or A13A_RS07450.
- 3-Phospho-D-erythronate <=> H2O + Phosphoenol-4-deoxy-3-tetrulosonate in the cytosol. 3-Phospho-D-erythronate hydro-lyase, encoded by A13A_RS08235 or WP_001255587.1.
- ATP + D-Tagatose 6-phosphate => ADP + H+ + D-Tagatose 1,6-biphosphate in the cytosol. Phosphofructokinase (EC 2.7.1.11), encoded by ((WP_000091263.1 or A13A_RS09015) and unknown gene) or A13A_RS24655 or WP_001260307.1 or (A13A_RS16490 or WP_000053415.1).

Genes: WP_001539434.1, WP_001339296.1, WP_001538766.1, A13A_RS12555, A13A_RS00250, A13A_RS05035, WP_000078752.1, A13A_RS06015, A13A_RS23640, WP_000078222.1, A13A_RS15490, A13A_RS13275, WP_000775772.1, WP_001350789.1, A13A_RS18290, A13A_RS00915, A13A_RS16795, A13A_RS12740, WP_001538461.1, WP_000135343.1, A13A_RS21895, A13A_RS14110, WP_001058819.1, WP_001540054.1, WP_000997839.1, WP_001075694.1, WP_000153502.1, WP_000115979.1, A13A_RS09650, A13A_RS09570, 1181728.3.3012_3.peg, 1181728.3.2249_4.peg, 1181728.3.3174_5.peg, 1181728.3.3184_10.peg, 1181728.3.4497_10.peg, 1181728.3.5038_8.peg, WP_000091263.1, A13A_RS09015, WP_000053415.1, A13A_RS16490, A13A_RS15365, WP_000789981.1, A13A_RS23900, A13A_RS16495, WP_001167545.1, A13A_RS16480, 1181728.3.1462_11.peg, A13A_RS01710, WP_000253975.1, A13A_RS07450, WP_000170355.1, A13A_RS00810, A13A_RS20565, A13A_RS20560, A13A_RS23755, A13A_RS18405, A13A_RS08235, WP_001255587.1, 1181728.3.1734_23.peg, 1181728.3.4488_22.peg, A13A_RS24655, WP_001260307.1, 1181728.3.4635_27.peg, 1181728.3.3175_30.peg, 1181728.3.5248_33.peg, 1181728.3.711_33.peg, A13A_RS16735, WP_001295873.1, WP_001538807.1, A13A_RS11865, 1181728.3.1684_36.peg, 1181728.3.1872_36.peg, 1181728.3.4491_45.peg